Reactions with no subsystem in Saccharomyces cerevisiae S288C (part 17 of 128)
Subsystem of modelSCE_Glucoseoxidase (edkerk/pcSecYeastSpecies), a genome-scale metabolic model of Saccharomyces cerevisiae S288C. It holds 21269 reactions and 874 genes.

- diglyceride (1-16:0, 2-16:1) + phosphatidylcholine (1-16:0, 2-18:1) → triglyceride (1-16:0, 2-16:1, 3-18:1) + 1-acylglycerophosphocholine (16:0) in the endoplasmic reticulum membrane. PC (1-16:0, 2-18:1) diacylglycerol (1-16:0, 2-16:1) acyltransferase, ER membrane, encoded by LRO1.
- triglyceride (1-16:0, 2-16:1, 3-18:1) + 1-acylglycerophosphoethanolamine (18:1) → diglyceride (1-16:0, 2-16:1) + phosphatidylethanolamine (1-18:1, 2-18:1) in the endoplasmic reticulum membrane. PE (1-18:1, 2-18:1) diacylglycerol (1-16:0, 2-16:1) acyltransferase, ER membrane, encoded by LRO1.
- diglyceride (1-16:0, 2-16:1) + phosphatidylethanolamine (1-18:1, 2-16:1) → triglyceride (1-16:0, 2-16:1, 3-16:1) + 1-acylglycerophosphoethanolamine (18:1) in the endoplasmic reticulum membrane. PE (1-18:1, 2-16:1) diacylglycerol (1-16:0, 2-16:1) acyltransferase, ER membrane, encoded by LRO1.
- triglyceride (1-16:1, 2-16:1, 3-18:1) + 1-acylglycerophosphoethanolamine (18:1) → diglyceride (1-16:1, 2-16:1) + phosphatidylethanolamine (1-18:1, 2-18:1) in the endoplasmic reticulum membrane. PE (1-18:1, 2-18:1) diacylglycerol (1-16:1, 2-16:1) acyltransferase, ER membrane, encoded by LRO1.
- diglyceride (1-16:1, 2-16:1) + CDP-choline → H+ + CMP + phosphatidylcholine (1-16:1, 2-16:1) in the endoplasmic reticulum membrane. cholinephosphotransferase (1-16:1, 2-16:1), ER membrane, encoded by EPT1.
- diglyceride (1-16:1, 2-16:1) + phosphatidylcholine (1-16:1, 2-16:1) → triglyceride (1-16:1, 2-16:1, 3-16:1) + 1-acylglycerophosphocholine (16:1) in the endoplasmic reticulum membrane. PC (1-16:1, 2-16:1) diacylglycerol (1-16:1, 2-16:1) acyltransferase, ER membrane, encoded by LRO1.
- triglyceride (1-16:1, 2-16:1, 3-16:1) + 1-acylglycerophosphocholine (16:0) → diglyceride (1-16:1, 2-16:1) + phosphatidylcholine (1-16:0, 2-16:1) in the endoplasmic reticulum membrane. PC (1-16:0, 2-16:1) diacylglycerol (1-16:1, 2-16:1) acyltransferase, ER membrane, encoded by LRO1.
- diglyceride (1-16:1, 2-16:1) + CDP-choline → H+ + CMP + phosphatidylcholine (1-16:1, 2-16:1) in the endoplasmic reticulum membrane. cholinephosphotransferase (1-16:1, 2-16:1), ER membrane, encoded by CPT1.
- diglyceride (1-18:0, 2-16:1) + phosphatidylcholine (1-16:1, 2-16:1) → triglyceride (1-18:0, 2-16:1, 3-16:1) + 1-acylglycerophosphocholine (16:1) in the endoplasmic reticulum membrane. PC (1-16:1, 2-16:1) diacylglycerol (1-18:0, 2-16:1) acyltransferase, ER membrane, encoded by LRO1.
- triglyceride (1-18:0, 2-16:1, 3-16:1) + 1-acylglycerophosphocholine (16:0) → diglyceride (1-18:0, 2-16:1) + phosphatidylcholine (1-16:0, 2-16:1) in the endoplasmic reticulum membrane. PC (1-16:0, 2-16:1) diacylglycerol (1-18:0, 2-16:1) acyltransferase, ER membrane, encoded by LRO1.
- diglyceride (1-18:0, 2-16:1) + CDP-choline → H+ + CMP + phosphatidylcholine (1-18:0, 2-16:1) in the endoplasmic reticulum membrane. cholinephosphotransferase (1-18:0, 2-16:1), ER membrane, encoded by EPT1.
- diglyceride (1-16:1, 2-16:1) + phosphatidylcholine (1-18:0, 2-16:1) → triglyceride (1-16:1, 2-16:1, 3-16:1) + 1-acylglycerophosphocholine (18:0) in the endoplasmic reticulum membrane. PC (1-18:0, 2-16:1) diacylglycerol (1-16:1, 2-16:1) acyltransferase, ER membrane, encoded by LRO1.
- triglyceride (1-16:1, 2-16:1, 3-16:1) + 1-acylglycerophosphocholine (16:1) → diglyceride (1-16:1, 2-16:1) + phosphatidylcholine (1-16:1, 2-16:1) in the endoplasmic reticulum membrane. PC (1-16:1, 2-16:1) diacylglycerol (1-16:1, 2-16:1) acyltransferase, ER membrane, encoded by LRO1.
- diglyceride (1-16:1, 2-16:1) + phosphatidylethanolamine (1-16:0, 2-16:1) → triglyceride (1-16:1, 2-16:1, 3-16:1) + 1-acylglycerophosphoethanolamine (16:0) in the endoplasmic reticulum membrane. PE (1-16:0, 2-16:1) diacylglycerol (1-16:1, 2-16:1) acyltransferase, ER membrane, encoded by LRO1.
- triglyceride (1-16:1, 2-16:1, 3-16:1) + 1-acylglycerophosphocholine (18:0) → diglyceride (1-16:1, 2-16:1) + phosphatidylcholine (1-18:0, 2-16:1) in the endoplasmic reticulum membrane. PC (1-18:0, 2-16:1) diacylglycerol (1-16:1, 2-16:1) acyltransferase, ER membrane, encoded by LRO1.
- diglyceride (1-16:1, 2-16:1) + phosphatidylethanolamine (1-16:1, 2-16:1) → triglyceride (1-16:1, 2-16:1, 3-16:1) + 1-acylglycerophosphoethanolamine (16:1) in the endoplasmic reticulum membrane. PE (1-16:1, 2-16:1) diacylglycerol (1-16:1, 2-16:1) acyltransferase, ER membrane, encoded by LRO1.
- triglyceride (1-16:1, 2-16:1, 3-16:1) + 1-acylglycerophosphocholine (18:1) → diglyceride (1-16:1, 2-16:1) + phosphatidylcholine (1-18:1, 2-16:1) in the endoplasmic reticulum membrane. PC (1-18:1, 2-16:1) diacylglycerol (1-16:1, 2-16:1) acyltransferase, ER membrane, encoded by LRO1.
- diglyceride (1-16:1, 2-16:1) + phosphatidylethanolamine (1-18:0, 2-16:1) → triglyceride (1-16:1, 2-16:1, 3-16:1) + 1-acylglycerophosphoethanolamine (18:0) in the endoplasmic reticulum membrane. PE (1-18:0, 2-16:1) diacylglycerol (1-16:1, 2-16:1) acyltransferase, ER membrane, encoded by LRO1.
- triglyceride (1-16:1, 2-18:1, 3-16:1) + 1-acylglycerophosphoethanolamine (18:0) → diglyceride (1-16:1, 2-18:1) + phosphatidylethanolamine (1-18:0, 2-16:1) in the endoplasmic reticulum membrane. PE (1-18:0, 2-16:1) diacylglycerol (1-16:1, 2-18:1) acyltransferase, ER membrane, encoded by LRO1.
- palmitoyl-CoA + diglyceride (1-16:1, 2-18:1) → CoA + triglyceride (1-16:1, 2-18:1, 3-16:0) in the endoplasmic reticulum membrane. diacylglycerol acyltransferase (1-16:1, 2-18:1, 3-16:0), ER membrane, encoded by ARE1.
- palmitoyl-CoA + diglyceride (1-16:1, 2-18:1) → CoA + triglyceride (1-16:1, 2-18:1, 3-16:0) in the endoplasmic reticulum membrane. diacylglycerol acyltransferase (1-16:1, 2-18:1, 3-16:0), ER membrane, encoded by ARE2.
- palmitoyl-CoA + diglyceride (1-16:1, 2-18:1) → CoA + triglyceride (1-16:1, 2-18:1, 3-16:0) in the endoplasmic reticulum membrane. diacylglycerol acyltransferase (1-16:1, 2-18:1, 3-16:0), ER membrane, encoded by DGA1.
- palmitoleoyl-CoA(4-) + diglyceride (1-16:1, 2-18:1) → CoA + triglyceride (1-16:1, 2-18:1, 3-16:1) in the endoplasmic reticulum membrane. diacylglycerol acyltransferase (1-16:1, 2-18:1, 3-16:1), ER membrane, encoded by ARE1.
- triglyceride (1-16:1, 2-18:1, 3-16:1) + 1-acylglycerophosphoethanolamine (16:0) → diglyceride (1-16:1, 2-18:1) + phosphatidylethanolamine (1-16:0, 2-16:1) in the endoplasmic reticulum membrane. PE (1-16:0, 2-16:1) diacylglycerol (1-16:1, 2-18:1) acyltransferase, ER membrane, encoded by LRO1.
- palmitoleoyl-CoA(4-) + diglyceride (1-16:1, 2-18:1) → CoA + triglyceride (1-16:1, 2-18:1, 3-16:1) in the endoplasmic reticulum membrane. diacylglycerol acyltransferase (1-16:1, 2-18:1, 3-16:1), ER membrane, encoded by ARE2.
- triglyceride (1-16:1, 2-18:1, 3-16:1) + 1-acylglycerophosphoethanolamine (16:1) → diglyceride (1-16:1, 2-18:1) + phosphatidylethanolamine (1-16:1, 2-16:1) in the endoplasmic reticulum membrane. PE (1-16:1, 2-16:1) diacylglycerol (1-16:1, 2-18:1) acyltransferase, ER membrane, encoded by LRO1.
- palmitoleoyl-CoA(4-) + diglyceride (1-16:1, 2-18:1) → CoA + triglyceride (1-16:1, 2-18:1, 3-16:1) in the endoplasmic reticulum membrane. diacylglycerol acyltransferase (1-16:1, 2-18:1, 3-16:1), ER membrane, encoded by DGA1.
- triglyceride (1-16:1, 2-18:1, 3-16:1) + 1-acylglycerophosphoethanolamine (18:1) → diglyceride (1-16:1, 2-18:1) + phosphatidylethanolamine (1-18:1, 2-16:1) in the endoplasmic reticulum membrane. PE (1-18:1, 2-16:1) diacylglycerol (1-16:1, 2-18:1) acyltransferase, ER membrane, encoded by LRO1.
- stearoyl-CoA + diglyceride (1-16:1, 2-18:1) → CoA + triglyceride (1-16:1, 2-18:1, 3-18:0) in the endoplasmic reticulum membrane. diacylglycerol acyltransferase (1-16:1, 2-18:1, 3-18:0), ER membrane, encoded by ARE1.
- stearoyl-CoA + diglyceride (1-16:1, 2-18:1) → CoA + triglyceride (1-16:1, 2-18:1, 3-18:0) in the endoplasmic reticulum membrane. diacylglycerol acyltransferase (1-16:1, 2-18:1, 3-18:0), ER membrane, encoded by ARE2.
- stearoyl-CoA + diglyceride (1-16:1, 2-18:1) → CoA + triglyceride (1-16:1, 2-18:1, 3-18:0) in the endoplasmic reticulum membrane. diacylglycerol acyltransferase (1-16:1, 2-18:1, 3-18:0), ER membrane, encoded by DGA1.
- oleoyl-CoA + diglyceride (1-16:1, 2-18:1) → CoA + triglyceride (1-16:1, 2-18:1, 3-18:1) in the endoplasmic reticulum membrane. diacylglycerol acyltransferase (1-16:1, 2-18:1, 3-18:1), ER membrane, encoded by ARE1.
- triglyceride (1-16:1, 2-18:1, 3-18:1) + 1-acylglycerophosphoethanolamine (16:0) → diglyceride (1-16:1, 2-18:1) + phosphatidylethanolamine (1-16:0, 2-18:1) in the endoplasmic reticulum membrane. PE (1-16:0, 2-18:1) diacylglycerol (1-16:1, 2-18:1) acyltransferase, ER membrane, encoded by LRO1.
- oleoyl-CoA + diglyceride (1-16:1, 2-18:1) → CoA + triglyceride (1-16:1, 2-18:1, 3-18:1) in the endoplasmic reticulum membrane. diacylglycerol acyltransferase (1-16:1, 2-18:1, 3-18:1), ER membrane, encoded by ARE2.
- triglyceride (1-16:1, 2-18:1, 3-18:1) + 1-acylglycerophosphoethanolamine (16:1) → diglyceride (1-16:1, 2-18:1) + phosphatidylethanolamine (1-16:1, 2-18:1) in the endoplasmic reticulum membrane. PE (1-16:1, 2-18:1) diacylglycerol (1-16:1, 2-18:1) acyltransferase, ER membrane, encoded by LRO1.
- oleoyl-CoA + diglyceride (1-16:1, 2-18:1) → CoA + triglyceride (1-16:1, 2-18:1, 3-18:1) in the endoplasmic reticulum membrane. diacylglycerol acyltransferase (1-16:1, 2-18:1, 3-18:1), ER membrane, encoded by DGA1.
- triglyceride (1-16:1, 2-18:1, 3-18:1) + 1-acylglycerophosphoethanolamine (18:0) → diglyceride (1-16:1, 2-18:1) + phosphatidylethanolamine (1-18:0, 2-18:1) in the endoplasmic reticulum membrane. PE (1-18:0, 2-18:1) diacylglycerol (1-16:1, 2-18:1) acyltransferase, ER membrane, encoded by LRO1.
- diglyceride (1-16:1, 2-18:1) + CTP → H+ + phosphatidate (1-16:1, 2-18:1) + CDP in the endoplasmic reticulum membrane. DAG kinase (1-16:1, 2-18:1), ER membrane, encoded by DGK1.
- H2O + phosphatidate (1-16:1, 2-18:1) → phosphate + diglyceride (1-16:1, 2-18:1) in the endoplasmic reticulum membrane. PA phosphatase (1-16:1, 2-18:1), ER membrane, encoded by PAH1.
- diglyceride (1-16:1, 2-18:1) + CDP-ethanolamine → H+ + CMP + phosphatidylethanolamine (1-16:1, 2-18:1) in the endoplasmic reticulum membrane. ethanolaminephosphotransferase (1-16:1, 2-18:1), ER membrane, encoded by EPT1.
- S-adenosyl-L-methionine + phosphatidylethanolamine (1-16:1, 2-18:1) → H+ + S-adenosyl-L-homocysteine + phosphatidyl-N-methylethanolamine (1-16:1, 2-18:1) in the endoplasmic reticulum membrane. PE methyltransferase (1-16:1, 2-18:1), ER membrane, encoded by CHO2.
- S-adenosyl-L-methionine + phosphatidyl-N-methylethanolamine (1-16:1, 2-18:1) → H+ + S-adenosyl-L-homocysteine + phosphatidyl-N,N-dimethylethanolamine (1-16:1, 2-18:1) in the endoplasmic reticulum membrane. phosphatidyl-N-methylethanolamine methyltransferase (1-16:1, 2-18:1), ER membrane, encoded by OPI3.
- S-adenosyl-L-methionine + phosphatidyl-N,N-dimethylethanolamine (1-16:1, 2-18:1) → H+ + S-adenosyl-L-homocysteine + phosphatidylcholine (1-16:1, 2-18:1) in the endoplasmic reticulum membrane. phosphatidyl-N,N-dimethylethanolamine methyltransferase (1-16:1, 2-18:1), ER membrane, encoded by OPI3.
- diglyceride (1-16:0, 2-16:1) + phosphatidylcholine (1-16:1, 2-18:1) → triglyceride (1-16:0, 2-16:1, 3-18:1) + 1-acylglycerophosphocholine (16:1) in the endoplasmic reticulum membrane. PC (1-16:1, 2-18:1) diacylglycerol (1-16:0, 2-16:1) acyltransferase, ER membrane, encoded by LRO1.
- triglyceride (1-16:0, 2-16:1, 3-18:1) + 1-acylglycerophosphocholine (16:0) → diglyceride (1-16:0, 2-16:1) + phosphatidylcholine (1-16:0, 2-18:1) in the endoplasmic reticulum membrane. PC (1-16:0, 2-18:1) diacylglycerol (1-16:0, 2-16:1) acyltransferase, ER membrane, encoded by LRO1.
- diglyceride (1-16:0, 2-16:1) + phosphatidylethanolamine (1-16:0, 2-18:1) → triglyceride (1-16:0, 2-16:1, 3-18:1) + 1-acylglycerophosphoethanolamine (16:0) in the endoplasmic reticulum membrane. PE (1-16:0, 2-18:1) diacylglycerol (1-16:0, 2-16:1) acyltransferase, ER membrane, encoded by LRO1.
- triglyceride (1-16:0, 2-16:1, 3-18:1) + 1-acylglycerophosphocholine (16:1) → diglyceride (1-16:0, 2-16:1) + phosphatidylcholine (1-16:1, 2-18:1) in the endoplasmic reticulum membrane. PC (1-16:1, 2-18:1) diacylglycerol (1-16:0, 2-16:1) acyltransferase, ER membrane, encoded by LRO1.
- diglyceride (1-16:0, 2-16:1) + phosphatidylethanolamine (1-16:1, 2-18:1) → triglyceride (1-16:0, 2-16:1, 3-18:1) + 1-acylglycerophosphoethanolamine (16:1) in the endoplasmic reticulum membrane. PE (1-16:1, 2-18:1) diacylglycerol (1-16:0, 2-16:1) acyltransferase, ER membrane, encoded by LRO1.
- triglyceride (1-16:0, 2-16:1, 3-18:1) + 1-acylglycerophosphocholine (18:0) → diglyceride (1-16:0, 2-16:1) + phosphatidylcholine (1-18:0, 2-18:1) in the endoplasmic reticulum membrane. PC (1-18:0, 2-18:1) diacylglycerol (1-16:0, 2-16:1) acyltransferase, ER membrane, encoded by LRO1.
- diglyceride (1-16:0, 2-16:1) + phosphatidylethanolamine (1-18:0, 2-18:1) → triglyceride (1-16:0, 2-16:1, 3-18:1) + 1-acylglycerophosphoethanolamine (18:0) in the endoplasmic reticulum membrane. PE (1-18:0, 2-18:1) diacylglycerol (1-16:0, 2-16:1) acyltransferase, ER membrane, encoded by LRO1.
- triglyceride (1-16:0, 2-16:1, 3-18:1) + 1-acylglycerophosphocholine (18:1) → diglyceride (1-16:0, 2-16:1) + phosphatidylcholine (1-18:1, 2-18:1) in the endoplasmic reticulum membrane. PC (1-18:1, 2-18:1) diacylglycerol (1-16:0, 2-16:1) acyltransferase, ER membrane, encoded by LRO1.
- diglyceride (1-16:0, 2-16:1) + phosphatidylethanolamine (1-18:1, 2-18:1) → triglyceride (1-16:0, 2-16:1, 3-18:1) + 1-acylglycerophosphoethanolamine (18:1) in the endoplasmic reticulum membrane. PE (1-18:1, 2-18:1) diacylglycerol (1-16:0, 2-16:1) acyltransferase, ER membrane, encoded by LRO1.
- triglyceride (1-18:0, 2-16:1, 3-18:1) + 1-acylglycerophosphoethanolamine (18:1) → diglyceride (1-18:0, 2-16:1) + phosphatidylethanolamine (1-18:1, 2-18:1) in the endoplasmic reticulum membrane. PE (1-18:1, 2-18:1) diacylglycerol (1-18:0, 2-16:1) acyltransferase, ER membrane, encoded by LRO1.
- diglyceride (1-18:0, 2-16:1) + CDP-choline → H+ + CMP + phosphatidylcholine (1-18:0, 2-16:1) in the endoplasmic reticulum membrane. cholinephosphotransferase (1-18:0, 2-16:1), ER membrane, encoded by CPT1.
- diglyceride (1-18:0, 2-16:1) + phosphatidylcholine (1-18:0, 2-16:1) → triglyceride (1-18:0, 2-16:1, 3-16:1) + 1-acylglycerophosphocholine (18:0) in the endoplasmic reticulum membrane. PC (1-18:0, 2-16:1) diacylglycerol (1-18:0, 2-16:1) acyltransferase, ER membrane, encoded by LRO1.
- triglyceride (1-18:0, 2-16:1, 3-16:1) + 1-acylglycerophosphocholine (16:1) → diglyceride (1-18:0, 2-16:1) + phosphatidylcholine (1-16:1, 2-16:1) in the endoplasmic reticulum membrane. PC (1-16:1, 2-16:1) diacylglycerol (1-18:0, 2-16:1) acyltransferase, ER membrane, encoded by LRO1.
- diglyceride (1-18:0, 2-16:1) + phosphatidylethanolamine (1-16:0, 2-16:1) → triglyceride (1-18:0, 2-16:1, 3-16:1) + 1-acylglycerophosphoethanolamine (16:0) in the endoplasmic reticulum membrane. PE (1-16:0, 2-16:1) diacylglycerol (1-18:0, 2-16:1) acyltransferase, ER membrane, encoded by LRO1.
- triglyceride (1-18:0, 2-16:1, 3-16:1) + 1-acylglycerophosphocholine (18:0) → diglyceride (1-18:0, 2-16:1) + phosphatidylcholine (1-18:0, 2-16:1) in the endoplasmic reticulum membrane. PC (1-18:0, 2-16:1) diacylglycerol (1-18:0, 2-16:1) acyltransferase, ER membrane, encoded by LRO1.
- diglyceride (1-18:0, 2-16:1) + phosphatidylethanolamine (1-16:1, 2-16:1) → triglyceride (1-18:0, 2-16:1, 3-16:1) + 1-acylglycerophosphoethanolamine (16:1) in the endoplasmic reticulum membrane. PE (1-16:1, 2-16:1) diacylglycerol (1-18:0, 2-16:1) acyltransferase, ER membrane, encoded by LRO1.
- triglyceride (1-18:0, 2-16:1, 3-16:1) + 1-acylglycerophosphocholine (18:1) → diglyceride (1-18:0, 2-16:1) + phosphatidylcholine (1-18:1, 2-16:1) in the endoplasmic reticulum membrane. PC (1-18:1, 2-16:1) diacylglycerol (1-18:0, 2-16:1) acyltransferase, ER membrane, encoded by LRO1.
- diglyceride (1-18:0, 2-16:1) + phosphatidylethanolamine (1-18:0, 2-16:1) → triglyceride (1-18:0, 2-16:1, 3-16:1) + 1-acylglycerophosphoethanolamine (18:0) in the endoplasmic reticulum membrane. PE (1-18:0, 2-16:1) diacylglycerol (1-18:0, 2-16:1) acyltransferase, ER membrane, encoded by LRO1.
- triglyceride (1-18:0, 2-18:1, 3-16:1) + 1-acylglycerophosphoethanolamine (18:0) → diglyceride (1-18:0, 2-18:1) + phosphatidylethanolamine (1-18:0, 2-16:1) in the endoplasmic reticulum membrane. PE (1-18:0, 2-16:1) diacylglycerol (1-18:0, 2-18:1) acyltransferase, ER membrane, encoded by LRO1.
- palmitoyl-CoA + diglyceride (1-18:0, 2-18:1) → CoA + triglyceride (1-18:0, 2-18:1, 3-16:0) in the endoplasmic reticulum membrane. diacylglycerol acyltransferase (1-18:0, 2-18:1, 3-16:0), ER membrane, encoded by ARE1.
- palmitoyl-CoA + diglyceride (1-18:0, 2-18:1) → CoA + triglyceride (1-18:0, 2-18:1, 3-16:0) in the endoplasmic reticulum membrane. diacylglycerol acyltransferase (1-18:0, 2-18:1, 3-16:0), ER membrane, encoded by ARE2.
- palmitoyl-CoA + diglyceride (1-18:0, 2-18:1) → CoA + triglyceride (1-18:0, 2-18:1, 3-16:0) in the endoplasmic reticulum membrane. diacylglycerol acyltransferase (1-18:0, 2-18:1, 3-16:0), ER membrane, encoded by DGA1.
- palmitoleoyl-CoA(4-) + diglyceride (1-18:0, 2-18:1) → CoA + triglyceride (1-18:0, 2-18:1, 3-16:1) in the endoplasmic reticulum membrane. diacylglycerol acyltransferase (1-18:0, 2-18:1, 3-16:1), ER membrane, encoded by ARE1.
- triglyceride (1-18:0, 2-18:1, 3-16:1) + 1-acylglycerophosphoethanolamine (16:0) → diglyceride (1-18:0, 2-18:1) + phosphatidylethanolamine (1-16:0, 2-16:1) in the endoplasmic reticulum membrane. PE (1-16:0, 2-16:1) diacylglycerol (1-18:0, 2-18:1) acyltransferase, ER membrane, encoded by LRO1.
- palmitoleoyl-CoA(4-) + diglyceride (1-18:0, 2-18:1) → CoA + triglyceride (1-18:0, 2-18:1, 3-16:1) in the endoplasmic reticulum membrane. diacylglycerol acyltransferase (1-18:0, 2-18:1, 3-16:1), ER membrane, encoded by ARE2.
- triglyceride (1-18:0, 2-18:1, 3-16:1) + 1-acylglycerophosphoethanolamine (16:1) → diglyceride (1-18:0, 2-18:1) + phosphatidylethanolamine (1-16:1, 2-16:1) in the endoplasmic reticulum membrane. PE (1-16:1, 2-16:1) diacylglycerol (1-18:0, 2-18:1) acyltransferase, ER membrane, encoded by LRO1.
- palmitoleoyl-CoA(4-) + diglyceride (1-18:0, 2-18:1) → CoA + triglyceride (1-18:0, 2-18:1, 3-16:1) in the endoplasmic reticulum membrane. diacylglycerol acyltransferase (1-18:0, 2-18:1, 3-16:1), ER membrane, encoded by DGA1.
- triglyceride (1-18:0, 2-18:1, 3-16:1) + 1-acylglycerophosphoethanolamine (18:1) → diglyceride (1-18:0, 2-18:1) + phosphatidylethanolamine (1-18:1, 2-16:1) in the endoplasmic reticulum membrane. PE (1-18:1, 2-16:1) diacylglycerol (1-18:0, 2-18:1) acyltransferase, ER membrane, encoded by LRO1.
- stearoyl-CoA + diglyceride (1-18:0, 2-18:1) → CoA + triglyceride (1-18:0, 2-18:1, 3-18:0) in the endoplasmic reticulum membrane. diacylglycerol acyltransferase (1-18:0, 2-18:1, 3-18:0), ER membrane, encoded by ARE1.
- stearoyl-CoA + diglyceride (1-18:0, 2-18:1) → CoA + triglyceride (1-18:0, 2-18:1, 3-18:0) in the endoplasmic reticulum membrane. diacylglycerol acyltransferase (1-18:0, 2-18:1, 3-18:0), ER membrane, encoded by ARE2.
- stearoyl-CoA + diglyceride (1-18:0, 2-18:1) → CoA + triglyceride (1-18:0, 2-18:1, 3-18:0) in the endoplasmic reticulum membrane. diacylglycerol acyltransferase (1-18:0, 2-18:1, 3-18:0), ER membrane, encoded by DGA1.
- oleoyl-CoA + diglyceride (1-18:0, 2-18:1) → CoA + triglyceride (1-18:0, 2-18:1, 3-18:1) in the endoplasmic reticulum membrane. diacylglycerol acyltransferase (1-18:0, 2-18:1, 3-18:1), ER membrane, encoded by ARE1.
- triglyceride (1-18:0, 2-18:1, 3-18:1) + 1-acylglycerophosphoethanolamine (16:0) → diglyceride (1-18:0, 2-18:1) + phosphatidylethanolamine (1-16:0, 2-18:1) in the endoplasmic reticulum membrane. PE (1-16:0, 2-18:1) diacylglycerol (1-18:0, 2-18:1) acyltransferase, ER membrane, encoded by LRO1.
- oleoyl-CoA + diglyceride (1-18:0, 2-18:1) → CoA + triglyceride (1-18:0, 2-18:1, 3-18:1) in the endoplasmic reticulum membrane. diacylglycerol acyltransferase (1-18:0, 2-18:1, 3-18:1), ER membrane, encoded by ARE2.
- triglyceride (1-18:0, 2-18:1, 3-18:1) + 1-acylglycerophosphoethanolamine (16:1) → diglyceride (1-18:0, 2-18:1) + phosphatidylethanolamine (1-16:1, 2-18:1) in the endoplasmic reticulum membrane. PE (1-16:1, 2-18:1) diacylglycerol (1-18:0, 2-18:1) acyltransferase, ER membrane, encoded by LRO1.
- oleoyl-CoA + diglyceride (1-18:0, 2-18:1) → CoA + triglyceride (1-18:0, 2-18:1, 3-18:1) in the endoplasmic reticulum membrane. diacylglycerol acyltransferase (1-18:0, 2-18:1, 3-18:1), ER membrane, encoded by DGA1.
- triglyceride (1-18:0, 2-18:1, 3-18:1) + 1-acylglycerophosphoethanolamine (18:0) → diglyceride (1-18:0, 2-18:1) + phosphatidylethanolamine (1-18:0, 2-18:1) in the endoplasmic reticulum membrane. PE (1-18:0, 2-18:1) diacylglycerol (1-18:0, 2-18:1) acyltransferase, ER membrane, encoded by LRO1.
- diglyceride (1-18:0, 2-18:1) + CTP → H+ + phosphatidate (1-18:0, 2-18:1) + CDP in the endoplasmic reticulum membrane. DAG kinase (1-18:0, 2-18:1), ER membrane, encoded by DGK1.
- H2O + phosphatidate (1-18:0, 2-18:1) → phosphate + diglyceride (1-18:0, 2-18:1) in the endoplasmic reticulum membrane. PA phosphatase (1-18:0, 2-18:1), ER membrane, encoded by PAH1.
- diglyceride (1-18:0, 2-18:1) + CDP-ethanolamine → H+ + CMP + phosphatidylethanolamine (1-18:0, 2-18:1) in the endoplasmic reticulum membrane. ethanolaminephosphotransferase (1-18:0, 2-18:1), ER membrane, encoded by EPT1.
- S-adenosyl-L-methionine + phosphatidylethanolamine (1-18:0, 2-18:1) → H+ + S-adenosyl-L-homocysteine + phosphatidyl-N-methylethanolamine (1-18:0, 2-18:1) in the endoplasmic reticulum membrane. PE methyltransferase (1-18:0, 2-18:1), ER membrane, encoded by CHO2.
- S-adenosyl-L-methionine + phosphatidyl-N-methylethanolamine (1-18:0, 2-18:1) → H+ + S-adenosyl-L-homocysteine + phosphatidyl-N,N-dimethylethanolamine (1-18:0, 2-18:1) in the endoplasmic reticulum membrane. phosphatidyl-N-methylethanolamine methyltransferase (1-18:0, 2-18:1), ER membrane, encoded by OPI3.
- S-adenosyl-L-methionine + phosphatidyl-N,N-dimethylethanolamine (1-18:0, 2-18:1) → H+ + S-adenosyl-L-homocysteine + phosphatidylcholine (1-18:0, 2-18:1) in the endoplasmic reticulum membrane. phosphatidyl-N,N-dimethylethanolamine methyltransferase (1-18:0, 2-18:1), ER membrane, encoded by OPI3.
- diglyceride (1-16:0, 2-16:1) + phosphatidylcholine (1-18:0, 2-18:1) → triglyceride (1-16:0, 2-16:1, 3-18:1) + 1-acylglycerophosphocholine (18:0) in the endoplasmic reticulum membrane. PC (1-18:0, 2-18:1) diacylglycerol (1-16:0, 2-16:1) acyltransferase, ER membrane, encoded by LRO1.
- triglyceride (1-16:1, 2-16:1, 3-18:1) + 1-acylglycerophosphocholine (18:0) → diglyceride (1-16:1, 2-16:1) + phosphatidylcholine (1-18:0, 2-18:1) in the endoplasmic reticulum membrane. PC (1-18:0, 2-18:1) diacylglycerol (1-16:1, 2-16:1) acyltransferase, ER membrane, encoded by LRO1.
- diglyceride (1-16:1, 2-16:1) + phosphatidylethanolamine (1-18:1, 2-16:1) → triglyceride (1-16:1, 2-16:1, 3-16:1) + 1-acylglycerophosphoethanolamine (18:1) in the endoplasmic reticulum membrane. PE (1-18:1, 2-16:1) diacylglycerol (1-16:1, 2-16:1) acyltransferase, ER membrane, encoded by LRO1.
- triglyceride (1-18:1, 2-16:1, 3-16:1) + 1-acylglycerophosphoethanolamine (18:1) → diglyceride (1-18:1, 2-16:1) + phosphatidylethanolamine (1-18:1, 2-16:1) in the endoplasmic reticulum membrane. PE (1-18:1, 2-16:1) diacylglycerol (1-18:1, 2-16:1) acyltransferase, ER membrane, encoded by LRO1.
- diglyceride (1-18:1, 2-16:1) + CDP-ethanolamine → H+ + CMP + phosphatidylethanolamine (1-18:1, 2-16:1) in the endoplasmic reticulum membrane. ethanolaminephosphotransferase (1-18:1, 2-16:1), ER membrane, encoded by EPT1.
- S-adenosyl-L-methionine + phosphatidylethanolamine (1-18:1, 2-16:1) → H+ + S-adenosyl-L-homocysteine + phosphatidyl-N-methylethanolamine (1-18:1, 2-16:1) in the endoplasmic reticulum membrane. PE methyltransferase (1-18:1, 2-16:1), ER membrane, encoded by CHO2.
- S-adenosyl-L-methionine + phosphatidyl-N-methylethanolamine (1-18:1, 2-16:1) → H+ + S-adenosyl-L-homocysteine + phosphatidyl-N,N-dimethylethanolamine (1-18:1, 2-16:1) in the endoplasmic reticulum membrane. phosphatidyl-N-methylethanolamine methyltransferase (1-18:1, 2-16:1), ER membrane, encoded by OPI3.
- S-adenosyl-L-methionine + phosphatidyl-N,N-dimethylethanolamine (1-18:1, 2-16:1) → H+ + S-adenosyl-L-homocysteine + phosphatidylcholine (1-18:1, 2-16:1) in the endoplasmic reticulum membrane. phosphatidyl-N,N-dimethylethanolamine methyltransferase (1-18:1, 2-16:1), ER membrane, encoded by OPI3.
- diglyceride (1-16:0, 2-16:1) + phosphatidylcholine (1-18:1, 2-16:1) → triglyceride (1-16:0, 2-16:1, 3-16:1) + 1-acylglycerophosphocholine (18:1) in the endoplasmic reticulum membrane. PC (1-18:1, 2-16:1) diacylglycerol (1-16:0, 2-16:1) acyltransferase, ER membrane, encoded by LRO1.
- triglyceride (1-16:1, 2-16:1, 3-18:1) + 1-acylglycerophosphocholine (18:1) → diglyceride (1-16:1, 2-16:1) + phosphatidylcholine (1-18:1, 2-18:1) in the endoplasmic reticulum membrane. PC (1-18:1, 2-18:1) diacylglycerol (1-16:1, 2-16:1) acyltransferase, ER membrane, encoded by LRO1.
- diglyceride (1-16:1, 2-16:1) + phosphatidylethanolamine (1-16:0, 2-18:1) → triglyceride (1-16:1, 2-16:1, 3-18:1) + 1-acylglycerophosphoethanolamine (16:0) in the endoplasmic reticulum membrane. PE (1-16:0, 2-18:1) diacylglycerol (1-16:1, 2-16:1) acyltransferase, ER membrane, encoded by LRO1.
- triglyceride (1-16:1, 2-16:1, 3-18:1) + 1-acylglycerophosphocholine (16:0) → diglyceride (1-16:1, 2-16:1) + phosphatidylcholine (1-16:0, 2-18:1) in the endoplasmic reticulum membrane. PC (1-16:0, 2-18:1) diacylglycerol (1-16:1, 2-16:1) acyltransferase, ER membrane, encoded by LRO1.
- diglyceride (1-16:1, 2-16:1) + phosphatidylethanolamine (1-16:1, 2-18:1) → triglyceride (1-16:1, 2-16:1, 3-18:1) + 1-acylglycerophosphoethanolamine (16:1) in the endoplasmic reticulum membrane. PE (1-16:1, 2-18:1) diacylglycerol (1-16:1, 2-16:1) acyltransferase, ER membrane, encoded by LRO1.
- triglyceride (1-16:1, 2-16:1, 3-18:1) + 1-acylglycerophosphocholine (16:1) → diglyceride (1-16:1, 2-16:1) + phosphatidylcholine (1-16:1, 2-18:1) in the endoplasmic reticulum membrane. PC (1-16:1, 2-18:1) diacylglycerol (1-16:1, 2-16:1) acyltransferase, ER membrane, encoded by LRO1.
- diglyceride (1-16:1, 2-16:1) + phosphatidylethanolamine (1-18:0, 2-18:1) → triglyceride (1-16:1, 2-16:1, 3-18:1) + 1-acylglycerophosphoethanolamine (18:0) in the endoplasmic reticulum membrane. PE (1-18:0, 2-18:1) diacylglycerol (1-16:1, 2-16:1) acyltransferase, ER membrane, encoded by LRO1.
- triglyceride (1-18:1, 2-18:1, 3-16:1) + 1-acylglycerophosphoethanolamine (18:0) → diglyceride (1-18:1, 2-18:1) + phosphatidylethanolamine (1-18:0, 2-16:1) in the endoplasmic reticulum membrane. PE (1-18:0, 2-16:1) diacylglycerol (1-18:1, 2-18:1) acyltransferase, ER membrane, encoded by LRO1.
- palmitoyl-CoA + diglyceride (1-18:1, 2-18:1) → CoA + triglyceride (1-18:1, 2-18:1, 3-16:0) in the endoplasmic reticulum membrane. diacylglycerol acyltransferase (1-18:1, 2-18:1, 3-16:0), ER membrane, encoded by ARE1.
- palmitoyl-CoA + diglyceride (1-18:1, 2-18:1) → CoA + triglyceride (1-18:1, 2-18:1, 3-16:0) in the endoplasmic reticulum membrane. diacylglycerol acyltransferase (1-18:1, 2-18:1, 3-16:0), ER membrane, encoded by ARE2.
- palmitoyl-CoA + diglyceride (1-18:1, 2-18:1) → CoA + triglyceride (1-18:1, 2-18:1, 3-16:0) in the endoplasmic reticulum membrane. diacylglycerol acyltransferase (1-18:1, 2-18:1, 3-16:0), ER membrane, encoded by DGA1.
- palmitoleoyl-CoA(4-) + diglyceride (1-18:1, 2-18:1) → CoA + triglyceride (1-18:1, 2-18:1, 3-16:1) in the endoplasmic reticulum membrane. diacylglycerol acyltransferase (1-18:1, 2-18:1, 3-16:1), ER membrane, encoded by ARE1.
- triglyceride (1-18:1, 2-18:1, 3-16:1) + 1-acylglycerophosphoethanolamine (16:0) → diglyceride (1-18:1, 2-18:1) + phosphatidylethanolamine (1-16:0, 2-16:1) in the endoplasmic reticulum membrane. PE (1-16:0, 2-16:1) diacylglycerol (1-18:1, 2-18:1) acyltransferase, ER membrane, encoded by LRO1.
- palmitoleoyl-CoA(4-) + diglyceride (1-18:1, 2-18:1) → CoA + triglyceride (1-18:1, 2-18:1, 3-16:1) in the endoplasmic reticulum membrane. diacylglycerol acyltransferase (1-18:1, 2-18:1, 3-16:1), ER membrane, encoded by ARE2.
- triglyceride (1-18:1, 2-18:1, 3-16:1) + 1-acylglycerophosphoethanolamine (16:1) → diglyceride (1-18:1, 2-18:1) + phosphatidylethanolamine (1-16:1, 2-16:1) in the endoplasmic reticulum membrane. PE (1-16:1, 2-16:1) diacylglycerol (1-18:1, 2-18:1) acyltransferase, ER membrane, encoded by LRO1.
- palmitoleoyl-CoA(4-) + diglyceride (1-18:1, 2-18:1) → CoA + triglyceride (1-18:1, 2-18:1, 3-16:1) in the endoplasmic reticulum membrane. diacylglycerol acyltransferase (1-18:1, 2-18:1, 3-16:1), ER membrane, encoded by DGA1.
- triglyceride (1-18:1, 2-18:1, 3-16:1) + 1-acylglycerophosphoethanolamine (18:1) → diglyceride (1-18:1, 2-18:1) + phosphatidylethanolamine (1-18:1, 2-16:1) in the endoplasmic reticulum membrane. PE (1-18:1, 2-16:1) diacylglycerol (1-18:1, 2-18:1) acyltransferase, ER membrane, encoded by LRO1.
- stearoyl-CoA + diglyceride (1-18:1, 2-18:1) → CoA + triglyceride (1-18:1, 2-18:1, 3-18:0) in the endoplasmic reticulum membrane. diacylglycerol acyltransferase (1-18:1, 2-18:1, 3-18:0), ER membrane, encoded by ARE1.
- stearoyl-CoA + diglyceride (1-18:1, 2-18:1) → CoA + triglyceride (1-18:1, 2-18:1, 3-18:0) in the endoplasmic reticulum membrane. diacylglycerol acyltransferase (1-18:1, 2-18:1, 3-18:0), ER membrane, encoded by ARE2.
- stearoyl-CoA + diglyceride (1-18:1, 2-18:1) → CoA + triglyceride (1-18:1, 2-18:1, 3-18:0) in the endoplasmic reticulum membrane. diacylglycerol acyltransferase (1-18:1, 2-18:1, 3-18:0), ER membrane, encoded by DGA1.
- oleoyl-CoA + diglyceride (1-18:1, 2-18:1) → CoA + triglyceride (1-18:1, 2-18:1, 3-18:1) in the endoplasmic reticulum membrane. diacylglycerol acyltransferase (1-18:1, 2-18:1, 3-18:1), ER membrane, encoded by ARE1.
- triglyceride (1-18:1, 2-18:1, 3-18:1) + 1-acylglycerophosphoethanolamine (16:0) → diglyceride (1-18:1, 2-18:1) + phosphatidylethanolamine (1-16:0, 2-18:1) in the endoplasmic reticulum membrane. PE (1-16:0, 2-18:1) diacylglycerol (1-18:1, 2-18:1) acyltransferase, ER membrane, encoded by LRO1.
- oleoyl-CoA + diglyceride (1-18:1, 2-18:1) → CoA + triglyceride (1-18:1, 2-18:1, 3-18:1) in the endoplasmic reticulum membrane. diacylglycerol acyltransferase (1-18:1, 2-18:1, 3-18:1), ER membrane, encoded by ARE2.
- triglyceride (1-18:1, 2-18:1, 3-18:1) + 1-acylglycerophosphoethanolamine (16:1) → diglyceride (1-18:1, 2-18:1) + phosphatidylethanolamine (1-16:1, 2-18:1) in the endoplasmic reticulum membrane. PE (1-16:1, 2-18:1) diacylglycerol (1-18:1, 2-18:1) acyltransferase, ER membrane, encoded by LRO1.
- oleoyl-CoA + diglyceride (1-18:1, 2-18:1) → CoA + triglyceride (1-18:1, 2-18:1, 3-18:1) in the endoplasmic reticulum membrane. diacylglycerol acyltransferase (1-18:1, 2-18:1, 3-18:1), ER membrane, encoded by DGA1.
- triglyceride (1-18:1, 2-18:1, 3-18:1) + 1-acylglycerophosphoethanolamine (18:0) → diglyceride (1-18:1, 2-18:1) + phosphatidylethanolamine (1-18:0, 2-18:1) in the endoplasmic reticulum membrane. PE (1-18:0, 2-18:1) diacylglycerol (1-18:1, 2-18:1) acyltransferase, ER membrane, encoded by LRO1.
- diglyceride (1-18:1, 2-18:1) + CTP → H+ + phosphatidate (1-18:1, 2-18:1) + CDP in the endoplasmic reticulum membrane. DAG kinase (1-18:1, 2-18:1), ER membrane, encoded by DGK1.
- H2O + phosphatidate (1-18:1, 2-18:1) → phosphate + diglyceride (1-18:1, 2-18:1) in the endoplasmic reticulum membrane. PA phosphatase (1-18:1, 2-18:1), ER membrane, encoded by PAH1.
- diglyceride (1-18:1, 2-18:1) + CDP-ethanolamine → H+ + CMP + phosphatidylethanolamine (1-18:1, 2-18:1) in the endoplasmic reticulum membrane. ethanolaminephosphotransferase (1-18:1, 2-18:1), ER membrane, encoded by EPT1.
- S-adenosyl-L-methionine + phosphatidylethanolamine (1-18:1, 2-18:1) → H+ + S-adenosyl-L-homocysteine + phosphatidyl-N-methylethanolamine (1-18:1, 2-18:1) in the endoplasmic reticulum membrane. PE methyltransferase (1-18:1, 2-18:1), ER membrane, encoded by CHO2.
- S-adenosyl-L-methionine + phosphatidyl-N-methylethanolamine (1-18:1, 2-18:1) → H+ + S-adenosyl-L-homocysteine + phosphatidyl-N,N-dimethylethanolamine (1-18:1, 2-18:1) in the endoplasmic reticulum membrane. phosphatidyl-N-methylethanolamine methyltransferase (1-18:1, 2-18:1), ER membrane, encoded by OPI3.
- S-adenosyl-L-methionine + phosphatidyl-N,N-dimethylethanolamine (1-18:1, 2-18:1) → H+ + S-adenosyl-L-homocysteine + phosphatidylcholine (1-18:1, 2-18:1) in the endoplasmic reticulum membrane. phosphatidyl-N,N-dimethylethanolamine methyltransferase (1-18:1, 2-18:1), ER membrane, encoded by OPI3.
- diglyceride (1-16:0, 2-16:1) + phosphatidylcholine (1-18:1, 2-18:1) → triglyceride (1-16:0, 2-16:1, 3-18:1) + 1-acylglycerophosphocholine (18:1) in the endoplasmic reticulum membrane. PC (1-18:1, 2-18:1) diacylglycerol (1-16:0, 2-16:1) acyltransferase, ER membrane, encoded by LRO1.
- triglyceride (1-18:0, 2-16:1, 3-18:1) + 1-acylglycerophosphocholine (18:1) → diglyceride (1-18:0, 2-16:1) + phosphatidylcholine (1-18:1, 2-18:1) in the endoplasmic reticulum membrane. PC (1-18:1, 2-18:1) diacylglycerol (1-18:0, 2-16:1) acyltransferase, ER membrane, encoded by LRO1.
- diglyceride (1-18:0, 2-16:1) + phosphatidylethanolamine (1-18:1, 2-16:1) → triglyceride (1-18:0, 2-16:1, 3-16:1) + 1-acylglycerophosphoethanolamine (18:1) in the endoplasmic reticulum membrane. PE (1-18:1, 2-16:1) diacylglycerol (1-18:0, 2-16:1) acyltransferase, ER membrane, encoded by LRO1.
- triglyceride (1-18:1, 2-16:1, 3-18:1) + 1-acylglycerophosphoethanolamine (18:1) → diglyceride (1-18:1, 2-16:1) + phosphatidylethanolamine (1-18:1, 2-18:1) in the endoplasmic reticulum membrane. PE (1-18:1, 2-18:1) diacylglycerol (1-18:1, 2-16:1) acyltransferase, ER membrane, encoded by LRO1.
- diglyceride (1-18:1, 2-16:1) + CDP-choline → H+ + CMP + phosphatidylcholine (1-18:1, 2-16:1) in the endoplasmic reticulum membrane. cholinephosphotransferase (1-18:1, 2-16:1), ER membrane, encoded by EPT1.
- diglyceride (1-16:1, 2-16:1) + phosphatidylcholine (1-18:1, 2-16:1) → triglyceride (1-16:1, 2-16:1, 3-16:1) + 1-acylglycerophosphocholine (18:1) in the endoplasmic reticulum membrane. PC (1-18:1, 2-16:1) diacylglycerol (1-16:1, 2-16:1) acyltransferase, ER membrane, encoded by LRO1.
- triglyceride (1-18:1, 2-16:1, 3-16:1) + 1-acylglycerophosphocholine (18:1) → diglyceride (1-18:1, 2-16:1) + phosphatidylcholine (1-18:1, 2-16:1) in the endoplasmic reticulum membrane. PC (1-18:1, 2-16:1) diacylglycerol (1-18:1, 2-16:1) acyltransferase, ER membrane, encoded by LRO1.
- diglyceride (1-18:1, 2-16:1) + CDP-choline → H+ + CMP + phosphatidylcholine (1-18:1, 2-16:1) in the endoplasmic reticulum membrane. cholinephosphotransferase (1-18:1, 2-16:1), ER membrane, encoded by CPT1.
- diglyceride (1-18:0, 2-16:1) + phosphatidylcholine (1-18:1, 2-16:1) → triglyceride (1-18:0, 2-16:1, 3-16:1) + 1-acylglycerophosphocholine (18:1) in the endoplasmic reticulum membrane. PC (1-18:1, 2-16:1) diacylglycerol (1-18:0, 2-16:1) acyltransferase, ER membrane, encoded by LRO1.
- triglyceride (1-18:1, 2-16:1, 3-18:1) + 1-acylglycerophosphocholine (18:1) → diglyceride (1-18:1, 2-16:1) + phosphatidylcholine (1-18:1, 2-18:1) in the endoplasmic reticulum membrane. PC (1-18:1, 2-18:1) diacylglycerol (1-18:1, 2-16:1) acyltransferase, ER membrane, encoded by LRO1.
- diglyceride (1-18:1, 2-16:1) + phosphatidylethanolamine (1-16:0, 2-16:1) → triglyceride (1-18:1, 2-16:1, 3-16:1) + 1-acylglycerophosphoethanolamine (16:0) in the endoplasmic reticulum membrane. PE (1-16:0, 2-16:1) diacylglycerol (1-18:1, 2-16:1) acyltransferase, ER membrane, encoded by LRO1.
- triglyceride (1-18:1, 2-16:1, 3-16:1) + 1-acylglycerophosphocholine (16:0) → diglyceride (1-18:1, 2-16:1) + phosphatidylcholine (1-16:0, 2-16:1) in the endoplasmic reticulum membrane. PC (1-16:0, 2-16:1) diacylglycerol (1-18:1, 2-16:1) acyltransferase, ER membrane, encoded by LRO1.
- diglyceride (1-18:1, 2-16:1) + phosphatidylethanolamine (1-16:1, 2-16:1) → triglyceride (1-18:1, 2-16:1, 3-16:1) + 1-acylglycerophosphoethanolamine (16:1) in the endoplasmic reticulum membrane. PE (1-16:1, 2-16:1) diacylglycerol (1-18:1, 2-16:1) acyltransferase, ER membrane, encoded by LRO1.
- triglyceride (1-18:1, 2-16:1, 3-16:1) + 1-acylglycerophosphocholine (16:1) → diglyceride (1-18:1, 2-16:1) + phosphatidylcholine (1-16:1, 2-16:1) in the endoplasmic reticulum membrane. PC (1-16:1, 2-16:1) diacylglycerol (1-18:1, 2-16:1) acyltransferase, ER membrane, encoded by LRO1.
- diglyceride (1-18:1, 2-16:1) + phosphatidylethanolamine (1-18:0, 2-16:1) → triglyceride (1-18:1, 2-16:1, 3-16:1) + 1-acylglycerophosphoethanolamine (18:0) in the endoplasmic reticulum membrane. PE (1-18:0, 2-16:1) diacylglycerol (1-18:1, 2-16:1) acyltransferase, ER membrane, encoded by LRO1.
- triglyceride (1-18:1, 2-16:1, 3-16:1) + 1-acylglycerophosphocholine (18:0) → diglyceride (1-18:1, 2-16:1) + phosphatidylcholine (1-18:0, 2-16:1) in the endoplasmic reticulum membrane. PC (1-18:0, 2-16:1) diacylglycerol (1-18:1, 2-16:1) acyltransferase, ER membrane, encoded by LRO1.
- diglyceride (1-18:1, 2-16:1) + phosphatidylethanolamine (1-18:1, 2-16:1) → triglyceride (1-18:1, 2-16:1, 3-16:1) + 1-acylglycerophosphoethanolamine (18:1) in the endoplasmic reticulum membrane. PE (1-18:1, 2-16:1) diacylglycerol (1-18:1, 2-16:1) acyltransferase, ER membrane, encoded by LRO1.
- triglyceride (1-16:0, 2-18:1, 3-18:1) + 1-acylglycerophosphoethanolamine (18:1) → diglyceride (1-16:0, 2-18:1) + phosphatidylethanolamine (1-18:1, 2-18:1) in the endoplasmic reticulum membrane. PE (1-18:1, 2-18:1) diacylglycerol (1-16:0, 2-18:1) acyltransferase, ER membrane, encoded by LRO1.